One subsystem of GCA_029023865.1 (dienerlab/2026_strain_course), a genome-scale metabolic model of an organism or community that the file does not name: 4 reactions and 1 gene.

1. CDP-choline:1,2-diacyl-sn-glycerol cholinephosphotransferase, EC 2.7.8.2
   CDPcholine + 1,2-Diacyl-sn-glycerol => H+ + CMP + Lecithin  (cytosol)
   Genes: CP118969_1_597

2. CDP-choline:1-alkyl-2-acetylglycerol cholinephosphotransferase, EC 2.7.8.2
   CDPcholine + 1-Alkyl-2-acetyl-sn-glycerol <=> H+ + CMP + 2-Acetyl-1-alkyl-sn-glycero-3-phosphocholine  (cytosol)
   Genes: CP118969_1_597

3. CMP-N-trimethyl-2-aminoethylphosphonate:1,2-diacylglycerol cholinephosphotransferase, EC 2.7.8.2
   1,2-Diacyl-sn-glycerol + CMP-2-trimethylaminoethylphosphonate <=> H+ + CMP + Diacylglyceryl-2-trimethylaminoethylphosphonate  (cytosol)
   Genes: CP118969_1_597

4. rxn07266, EC 2.7.8.2
   CDPcholine + 1-Alkyl-2-acylglycerol <=> H+ + CMP + 1-Radyl-2-acyl-sn-glycero-3-phosphocholine  (cytosol)
   Genes: CP118969_1_597

Subsystem: choline biosynthesis III